Sulfur metabolism in Mesorhizobium sp. LSHC440B00
Subsystem of 1287308.0 (lanl/friendlyNets), a genome-scale metabolic model of Mesorhizobium sp. LSHC440B00. It holds 3 reactions and 6 genes.
The model file names no subsystems; reactions are grouped by the subsystem or pathway that their identifiers have in BiGG, VMH, KEGG or MetaCyc, so a group may be only a fragment of its pathway.

1. adenosine 3',5'-bisphosphate,sulfite:oxidized-thioredoxin oxidoreductase (3'-phosphoadenosine-5'-phosphosulfate -forming), EC 1.8.4.8
   3-phosphoadenylylsulfate + trdrd -> Adenosine 3-5-bisphosphate + H+ + Sulfite + trdox  (cytosol)
   Genes: ESX31729.1 or ESX30307.1 or ESX28969.1

2. hydrogen-sulfide:NADP+ oxidoreductase, EC 1.8.1.2, 1.8.2.2
   3 H2O + 3 NADP + H2S <-> 3 NADPH + 3 H+ + Sulfite  (cytosol)
   Genes: ESX31728.1

3. FMNH2-dependent monooxygenase (methanesulfonate), EC 1.14.14.34
   methanesulfonate + O2 + FMNH2 -> H2O + FMN + Formaldehyde + H+ + Sulfite  (cytosol)
   Genes: ESX32354.1 or ESX22730.1